SRR9274838.asm1 (Gibbons-Lab/2021_microbiome_course_data): Nucleotides and nucleic acids
Organism: an organism or community that the file does not name
7 reactions and 3 genes.
The model file names no subsystems; reactions are grouped by the subsystem or pathway that their identifiers have in BiGG, VMH, KEGG or MetaCyc, so a group may be only a fragment of its pathway.

1. 3  nucleotidase  3  AMP, EC 3.1.3.6
   3 AMP + H2O <=> Adenosine + Phosphate  (cytosol)
   Genes: k141_101_112

2. 3  nucleotidase  3  UMP, EC 3.1.3.6
   3 UMP + H2O <=> Phosphate + Uridine  (cytosol)
   Genes: k141_101_112

3. 3  nucleotidase  3  cMP, EC 3.1.3.6
   3 CMP + H2O <=> Cytidine + Phosphate  (cytosol)
   Genes: k141_101_112

4. 3  nucleotidase  guanosine 3  phosphate, EC 3.1.3.6
   Guanosine 3 phosphate + H2O <=> Guanosine + Phosphate  (cytosol)
   Genes: k141_101_112

5. Deoxycytidine kinase, EC 2.7.1.145, 2.7.1.213, 2.7.1.74
   ATP + Deoxycytidine => ADP + DCMP + H+  (cytosol)
   Genes: k141_134_18

6. Phosphoribosylformylglycinamidine synthase, EC 6.3.5.3
   ATP + N2-Formyl-N1-(5-phospho-D-ribosyl)glycinamide + L-Glutamine + H2O => ADP + 2-(Formamido)-N1-(5-phospho-D-ribosyl)acetamidine + L-Glutamate + 2 H+ + Phosphate  (cytosol)
   Genes: k141_211_71

7. Uricase, EC 1.7.3.3
   2 H2O + O2 + Urate => Allantoin + CO2 + Hydrogen peroxide  (cytosol)